One subsystem of blankName (JBiaggi/GECKO), a genome-scale metabolic model of Yarrowia lipolytica CLIB122: 11 reactions and 9 genes.

1. acid phosphatase (secreted)
   FMN [extracellular] + H2O [extracellular] + 1.26682 prot_Q6CCS5 [cytoplasm] => phosphate [extracellular] + riboflavin [extracellular]
   Genes: YALI0C06930g

2. 3,4-dihydroxy-2-butanone-4-phosphate synthase
   D-ribulose 5-phosphate + 0.0567394 prot_Q6CF99 => H+_p+1 + formate + 2-hydroxy-3-oxobutyl phosphate  (cytoplasm)
   Genes: YALI0B08965g

3. 2,5-diamino-6-ribitylamino-4(3H)-pyrimidinone 5'-phosphate deaminase
   H+_p+1 + H2O + 2,5-diamino-6-(5-phosphono)ribitylamino-4(3H)-pyrimidinone + 4.08126 prot_Q6C1Z1 => 5-amino-6-(5-phosphoribitylamino)uracil + ammonium  (cytoplasm)
   Genes: YALI0F12199g

4. 2,5-diamino-6-ribosylamino-4(3H)-pyrimidinone 5'-phosphate reductase (NADPH)
   H+_p+1 + 2,5-diamino-4-hydroxy-6-(5-phosphoribosylamino)pyrimidine + NADPH + 0.173664 prot_Q6CA24 => 2,5-diamino-6-(5-phosphono)ribitylamino-4(3H)-pyrimidinone + NADP(+)  (cytoplasm)
   Genes: YALI0D06501g

5. FMN adenylyltransferase
   H+_p+1 + ATP + FMN + 1.55773 prot_Q6C7T3 => diphosphate + FAD  (cytoplasm)
   Genes: YALI0D25564g

6. riboflavin synthase
   5-amino-6-(D-ribitylamino)uracil + 2-hydroxy-3-oxobutyl phosphate + 0.198834 prot_Q6CH62 => 2 H2O + phosphate + 6,7-dimethyl-8-(1-D-ribityl)lumazine  (cytoplasm)
   Genes: YALI0A12045g

7. riboflavin synthase
   2 6,7-dimethyl-8-(1-D-ribityl)lumazine + 0.789197 prot_Q6CDE7 => riboflavin + 5-amino-6-(D-ribitylamino)uracil  (cytoplasm)
   Genes: YALI0C01111g

8. riboflavin kinase
   ATP + riboflavin + 0.763249 prot_Q6CG11 => H+_p+1 + ADP + FMN  (cytoplasm)
   Genes: YALI0B01826g

9. GTP cyclohydrolase II
   GTP + 3 H2O + 0.022302 prot_Q6C7A9 => 2 H+_p+1 + diphosphate + formate + 2,5-diamino-4-hydroxy-6-(5-phosphoribosylamino)pyrimidine  (cytoplasm)
   Genes: YALI0E02288g

10. riboflavin kinase
   ATP [mitochondrion] + riboflavin [mitochondrion] + 0.763249 prot_Q6CG11 [cytoplasm] => ADP [mitochondrion] + H+_p+1 [mitochondrion] + FMN [mitochondrion]
   Genes: YALI0B01826g

11. FMN adenylyltransferase
   H+_p+1 [mitochondrion] + ATP [mitochondrion] + FMN [mitochondrion] + 0.834667 prot_standard [cytoplasm] => diphosphate [mitochondrion] + FAD [mitochondrion]

Subsystem: Riboflavin metabolism